Pathway: Ubiquinone and other terpenoid-quinone biosynthesis - Geobacillus sp. Y4.1MC1
KEGG pathway gmc00130
Organism: Geobacillus sp. Y4.1MC1 (Prokaryotes > Bacteria > Bacilli > Geobacillus)
Genes are placed on KEGG's reference pathway by orthology. The organism may not use every step.
Only part of this genome's gene assignments is listed here.
Class: Metabolism > Metabolism of cofactors and vitamins

Menaquinone biosynthesis, chorismate (+ polyprenyl-PP) => menaquinol (module M00116, complete in this genome)
Step 1: Chorismate <=> Isochorismate (R01717, EC 5.4.4.2). Catalysed by isochorismate synthase: GY4MC1_0168; menaquinone-specific isochorismate synthase: GY4MC1_0719.
Step 2: Isochorismate => 2-Succinyl-5-enolpyruvyl-6-hydroxy-3-cyclohexene-1-carboxylate. Isochorismate + 2-Oxoglutarate <=> 2-Succinyl-5-enolpyruvyl-6-hydroxy-3-cyclohexene-1-carboxylate + CO2 (R08165, EC 2.2.1.9). Catalysed by 2-succinyl-5-enolpyruvyl-6-hydroxy-3-cyclohexene-1-carboxylate synthase: GY4MC1_0720.
Step 3: 2-Succinyl-5-enolpyruvyl-6-hydroxy-3-cyclohexene-1-carboxylate => (1R,6R)-6-Hydroxy-2-succinylcyclohexa-2,4-diene-1-carboxylate. 2-Succinyl-5-enolpyruvyl-6-hydroxy-3-cyclohexene-1-carboxylate <=> (1R,6R)-6-Hydroxy-2-succinylcyclohexa-2,4-diene-1-carboxylate + Pyruvate (R08166, EC 4.2.99.20). Catalysed by 2-succinyl-6-hydroxy-2,4-cyclohexadiene-1-carboxylate synthase: GY4MC1_0721.
Step 4: (1R,6R)-6-Hydroxy-2-succinylcyclohexa-2,4-diene-1-carboxylate => 2-Succinylbenzoate. 2-Succinylbenzoate + H2O <=> (1R,6R)-6-Hydroxy-2-succinylcyclohexa-2,4-diene-1-carboxylate (R04031, EC 4.2.1.113). Catalysed by o-succinylbenzoate synthase: GY4MC1_2940.
Step 5: 2-Succinylbenzoate => 2-Succinylbenzoyl-CoA. ATP + 2-Succinylbenzoate + CoA <=> AMP + Diphosphate + 2-Succinylbenzoyl-CoA (R04030, EC 6.2.1.26). Catalysed by o-succinylbenzoate---CoA ligase: GY4MC1_0723.
Step 6: 2-Succinylbenzoyl-CoA <=> 1,4-Dihydroxy-2-naphthoyl-CoA. 2-Succinylbenzoyl-CoA <=> 1,4-Dihydroxy-2-naphthoyl-CoA + H2O (R07263, EC 4.1.3.36). Catalysed by naphthoate synthase: GY4MC1_0722.
Step 7: 1,4-Dihydroxy-2-naphthoyl-CoA => 1,4-Dihydroxy-2-naphthoate. 1,4-Dihydroxy-2-naphthoyl-CoA + H2O <=> 1,4-Dihydroxy-2-naphthoate + CoA (R07262, EC 3.1.2.28). Catalysed by 1,4-dihydroxy-2-naphthoyl-CoA hydrolase: GY4MC1_1659.
Step 8: 1,4-Dihydroxy-2-naphthoate + all-trans-Polyprenyl diphosphate => Demethylmenaquinol. all-trans-Polyprenyl diphosphate + 1,4-Dihydroxy-2-naphthoate <=> Demethylmenaquinol + Diphosphate + CO2 (R10757, EC 2.5.1.74). Catalysed by 1,4-dihydroxy-2-naphthoate polyprenyltransferase: GY4MC1_0718.
Step 9: Demethylmenaquinol => Menaquinol. Demethylmenaquinol + S-Adenosyl-L-methionine <=> Menaquinol + S-Adenosyl-L-homocysteine (R09736, EC 2.1.1.163). Catalysed by demethylmenaquinone methyltransferase / 2-methoxy-6-polyprenyl-1,4-benzoquinol methylase: GY4MC1_1349.

Further reactions
  2-Methoxy-6-all-trans-polyprenyl-1,4-benzoquinol => 5-Methoxy-2-methyl-3-(all-trans-polyprenyl)benzene-1,4-diol. S-Adenosyl-L-methionine + 2-Methoxy-6-all-trans-polyprenyl-1,4-benzoquinol <=> S-Adenosyl-L-homocysteine + 5-Methoxy-2-methyl-3-(all-trans-polyprenyl)benzene-1,4-diol (R09737, EC 2.1.1.201). Catalysed by demethylmenaquinone methyltransferase / 2-methoxy-6-polyprenyl-1,4-benzoquinol methylase: GY4MC1_1349.
  Phylloquinone => Phylloquinol. Phylloquinone + NADH + H+ <=> Phylloquinol + NAD+ (R03816, EC 1.6.5.2). Catalysed by NAD(P)H dehydrogenase (quinone): GY4MC1_3245; NAD(P)H dehydrogenase (quinone): GY4MC1_2350.
  Menaquinone => Menaquinol. Menaquinone + H+ + NADH <=> Menaquinol + NAD+ (R02964, EC 1.6.5.2). Catalysed by NAD(P)H dehydrogenase (quinone): GY4MC1_3245; NAD(P)H dehydrogenase (quinone): GY4MC1_2350.
  2-Polyprenyl-6-methoxy-1,4-benzoquinone + S-Adenosyl-L-methionine <=> 2-Polyprenyl-3-methyl-6-methoxy-1,4-benzoquinone + S-Adenosyl-L-homocysteine (R08774). Catalysed by demethylmenaquinone methyltransferase / 2-methoxy-6-polyprenyl-1,4-benzoquinol methylase: GY4MC1_1349.

Modules complete in this genome
  Menaquinone biosynthesis, chorismate (+ polyprenyl-PP) => menaquinol (M00116)
